A KEGG organism pathway
Organism: Bradyrhizobium sp. CCGE-LA001 (Prokaryotes > Bacteria > Alphaproteobacteria > Bradyrhizobium)
Genes are placed on KEGG's reference pathway by orthology. The organism may not use every step.
Only part of this genome's gene assignments is listed here.

Genes
* BCCGELA001_01055: exodeoxyribonuclease III [K01142; EC 3.1.11.2]
* BCCGELA001_16905: exodeoxyribonuclease III [K01142; EC 3.1.11.2]
* BCCGELA001_20205: exodeoxyribonuclease III [K01142; EC 3.1.11.2]
* BCCGELA001_27005: DNA-3-methyladenine glycosylase [K01246; EC 3.2.2.20]
* BCCGELA001_04820: DNA-3-methyladenine glycosidase [K01247; EC 3.2.2.21]
* BCCGELA001_10025: DNA ligase (NAD(+)) LigA [K01972; EC 6.5.1.2]
* BCCGELA001_03665: DNA polymerase I [K02335; EC 2.7.7.7]
* BCCGELA001_27280: A\/G-specific adenine glycosylase [K03575; EC 3.2.2.31]
* BCCGELA001_09690: glycosylase [K03649; EC 3.2.2.28]
* BCCGELA001_18865: 3-methyladenine DNA glycosylase [K03652; EC 3.2.2.21]
* BCCGELA001_00330: 5-hydroxymethyluracil DNA glycosylase [K10563; EC 3.2.2.23, 4.2.99.18]
* BCCGELA001_00700: endonuclease III [K10773; EC 3.2.2.-, 4.2.99.18]
* BCCGELA001_13535: DNA polymerase [K21929; EC 3.2.2.27]
* BCCGELA001_21500: uracil-DNA glycosylase [K21929; EC 3.2.2.27]
* BCCGELA001_27160: DNA polymerase [K21929; EC 3.2.2.27]

This pathway is Base excision repair - Bradyrhizobium sp. CCGE-LA001.
KEGG pathway brc03410
Class: Genetic Information Processing > Replication and repair

Base excision repair (BER) is the predominant DNA damage repair pathway for the processing of small base lesions, derived from oxidation and alkylation damages. BER is normally defined as DNA repair initiated by lesion-specific DNA glycosylases and completed by either of the two sub-pathways: short-patch BER where only one nucleotide is replaced and long-patch BER where 2-13 nucleotides are replaced. Each sub-pathway of BER relies on the formation of protein complexes that assemble at the site of the DNA lesion and facilitate repair in a coordinated fashion. This process of complex formation appears to provide an increase in specificity and efficiency to the BER pathway, thereby facilitating the maintenance of genome integrity by preventing the accumulation of highly toxic repair intermediates.
